Tyrosine, Tryptophan, and Phenylalanine Metabolism in Azotobacter vinelandii CA6
Subsystem of Azotobacter vinelandii CA6 (jmcamza/biotech-strains-gems), a genome-scale metabolic model of Azotobacter vinelandii CA6. It holds 19 reactions and 25 genes.
The model file names no subsystems; reactions are grouped by the subsystem or pathway that their identifiers have in BiGG, VMH, KEGG or MetaCyc, so a group may be only a fragment of its pathway.

1. 3-deoxy-D-arabino-heptulosonate 7-phosphate synthetase (DDPA), EC 2.5.1.54
   D-Erythrose 4-phosphate + H2O + Phosphoenolpyruvate -> 2-Dehydro-3-deoxy-D-arabino-heptonate 7-phosphate + Phosphate  (cytosol)
   Genes: ACZ5DL_RS12840 or ACZ5DL_RS08075

2. 3-dehydroquinate synthase (DHQS), EC 4.2.3.4
   2-Dehydro-3-deoxy-D-arabino-heptonate 7-phosphate -> 3-Dehydroquinate + Phosphate  (cytosol)
   Genes: aroB

3. 3-dehydroquinate dehydratase, irreversible (DHQTi), EC 4.2.1.10
   3-Dehydroquinate -> 3-Dehydroshikimate + H2O  (cytosol)
   Genes: aroQ or aroQ

4. Shikimate dehydrogenase (SHK3Dr), EC 1.1.1.282
   3-Dehydroshikimate + H+ + NADPH <-> NADP+ + Shikimate  (cytosol)
   Genes: aroE or aroE or ACZ5DL_RS05730 or aroE

5. Shikimate kinase (SHKK), EC 2.7.1.71
   ATP + Shikimate -> ADP + H+ + Shikimate 5-phosphate  (cytosol)
   Genes: aroK

6. 3-phosphoshikimate 1-carboxyvinyltransferase (PSCVT), EC 2.5.1.19
   Phosphoenolpyruvate + Shikimate 5-phosphate <-> 5-O-(1-Carboxyvinyl)-3-phosphoshikimate + Phosphate  (cytosol)
   Genes: ACZ5DL_RS16245

7. Chorismate synthase (CHORS), EC 4.2.3.5
   5-O-(1-Carboxyvinyl)-3-phosphoshikimate -> Chorismate + Phosphate  (cytosol)
   Genes: aroC

8. Anthranilate synthase (ANS), EC 4.1.3.27
   Chorismate + L-Glutamine -> Anthranilate + L-Glutamate + H+ + Pyruvate  (cytosol)
   Genes: ACZ5DL_RS10485 or (ACZ5DL_RS01900 and trpE)

9. Anthranilate phosphoribosyltransferase (ANPRT), EC 2.4.2.18
   Anthranilate + 5-Phospho-alpha-D-ribose 1-diphosphate -> Diphosphate + N-(5-Phospho-D-ribosyl)anthranilate  (cytosol)
   Genes: ACZ5DL_RS10485 or trpD

10. Phosphoribosylanthranilate isomerase (irreversible) (PRAIi), EC 5.3.1.24
   N-(5-Phospho-D-ribosyl)anthranilate -> 1-(2-Carboxyphenylamino)-1-deoxy-D-ribulose 5-phosphate  (cytosol)
   Genes: ACZ5DL_RS07630

11. Indole-3-glycerol-phosphate synthase (IGPS), EC 4.1.1.48
   1-(2-Carboxyphenylamino)-1-deoxy-D-ribulose 5-phosphate + H+ -> C'-(3-Indolyl)-glycerol 3-phosphate + CO2 + H2O  (cytosol)
   Genes: trpC

12. Tryptophan synthase (indoleglycerol phosphate) (TRPS1), EC 4.2.1.20
   C'-(3-Indolyl)-glycerol 3-phosphate + L-Serine -> Glyceraldehyde 3-phosphate + H2O + L-Tryptophan  (cytosol)
   Genes: trpB and trpA

13. Tryptophan synthase (indoleglycerol phosphate) (TRPS3), EC 4.2.1.20
   C'-(3-Indolyl)-glycerol 3-phosphate -> Glyceraldehyde 3-phosphate + Indole  (cytosol)
   Genes: trpA

14. Tryptophan synthase (indole) (TRPS2), EC 4.2.1.20
   Indole + L-Serine -> H2O + L-Tryptophan  (cytosol)
   Genes: trpB

15. Phenylalanine transaminase (PHETA1), EC 2.6.1.9
   2-Oxoglutarate + L-Phenylalanine <-> L-Glutamate + Phenylpyruvate  (cytosol)
   Genes: hisC or ACZ5DL_RS14195 or ACZ5DL_RS13580 or ACZ5DL_RS06685 or ACZ5DL_RS04760 or ACZ5DL_RS02520 or ACZ5DL_RS00915

16. Tyrosine transaminase (TYRTA), EC 2.6.1.1, 2.6.1.5, 2.6.1.57
   2-Oxoglutarate + L-Tyrosine <-> 3-(4-Hydroxyphenyl)pyruvate + L-Glutamate  (cytosol)
   Genes: hisC or ACZ5DL_RS14195 or ACZ5DL_RS13580 or ACZ5DL_RS06685 or ACZ5DL_RS04760 or ACZ5DL_RS00915

17. Chorismate mutase (CHORM), EC 5.4.99.5
   Chorismate -> Prephenate  (cytosol)
   Genes: pheA

18. Prephenate dehydrogenase (PPND), EC 1.3.1.12
   NAD+ + Prephenate -> 3-(4-Hydroxyphenyl)pyruvate + CO2 + NADH  (cytosol)
   Genes: ACZ5DL_RS16245

19. Prephenate dehydratase (PPNDH), EC 4.2.1.91
   H+ + Prephenate -> CO2 + H2O + Phenylpyruvate  (cytosol)
   Genes: pheA

Genes: ACZ5DL_RS10485, trpD, ACZ5DL_RS01900, trpE, pheA, aroC, ACZ5DL_RS12840, ACZ5DL_RS08075, aroB, aroQ, trpC, hisC, ACZ5DL_RS14195, ACZ5DL_RS13580, ACZ5DL_RS06685, ACZ5DL_RS04760, ACZ5DL_RS02520, ACZ5DL_RS00915, ACZ5DL_RS16245, ACZ5DL_RS07630, aroE, ACZ5DL_RS05730, aroK, trpB, trpA